One subsystem of Path2Models BMID000000142210, a genome-scale metabolic model of Pantoea ananatis (strain AJ13355): 4 reactions and 5 genes.
The model assigns no subsystems; reactions are grouped by the KEGG pathway of their KEGG reaction, so a group may be only a fragment of its pathway. Arrows are two-way because the pipeline did not curate directions.

- H(+) + dTDP-4-dehydro-6-deoxy-L-mannose(2-) + NADPH <=> NADP(+) + dTDP-6-deoxy-beta-L-mannose in the intracellular. dTDP-6-deoxy-L-talose:NADP+ 4-oxidoreductase (EC 1.1.1.133, 1.1.1.134), encoded by PAJ_1580.
- dTDP-4-dehydro-6-deoxy-L-mannose(2-) <=> dTDP-4-dehydro-6-deoxy-alpha-D-glucose in the intracellular. dTDP-4-dehydro-6-deoxy-D-glucose 3,5-epimerase (EC 5.1.3.13), encoded by PAJ_1579.
- H2O + dTDP-4-dehydro-6-deoxy-alpha-D-glucose <=> dTDP-alpha-D-glucose in the intracellular. dTDPglucose 4,6-hydro-lyase (EC 4.2.1.46), encoded by PAJ_3311.
- H(+) + diphosphate(3-) + dTDP-alpha-D-glucose <=> H(+) + dTTP(3-) + alpha-D-glucose 1-phosphate(2-) in the intracellular. dTTP:alpha-D-glucose-1-phosphate thymidylyltransferase (EC 2.7.7.24, 2.7.7.33), encoded by PAJ_1578 or PAJ_3312.

Genes: PAJ_1580, PAJ_1579, PAJ_3311, PAJ_1578, PAJ_3312

Subsystem: Polyketide sugar unit biosynthesis